GCF_022693525.1 (pascalaldo/bigg_models_data): Pyruvate metabolism
Organism: an organism or community that the file does not name
13 reactions and 27 genes.
The model file names no subsystems; reactions are grouped by the subsystem or pathway that their identifiers have in BiGG, VMH, KEGG or MetaCyc, so a group may be only a fragment of its pathway.

1. Acetate kinase (ACKr), EC 2.7.2.1, 2.7.2.15
   Acetate + ATP ⇌ Acetyl phosphate + ADP  (cytosol)
   Genes: CLOINNGCF_022693525_03905

2. Phosphotransacetylase (PTAr), EC 2.3.1.8
   Acetyl-CoA + Phosphate ⇌ Acetyl phosphate + CoA  (cytosol)
   Genes: CLOINNGCF_022693525_18825

3. Lactate racemase (LacR), EC 5.1.2.1
   L-Lactate ⇌ D-Lactate  (cytosol)
   Genes: CLOINNGCF_022693525_15210

4. D-lactate dehydrogenase (LDH_D), EC 1.1.1.28
   D-Lactate + NAD+ ⇌ H+ + NADH + Pyruvate  (cytosol)
   Genes: CLOINNGCF_022693525_07485 or CLOINNGCF_022693525_13755

5. Pyruvate formate lyase (PFL), EC 2.3.1.54
   CoA + Pyruvate → Acetyl-CoA + Formate  (cytosol)
   Genes: CLOINNGCF_022693525_00630 or CLOINNGCF_022693525_01145 or CLOINNGCF_022693525_20275 or CLOINNGCF_022693525_20280 or (CLOINNGCF_022693525_00630 and CLOINNGCF_022693525_20275) or (CLOINNGCF_022693525_01150 and CLOINNGCF_022693525_01860) or (CLOINNGCF_022693525_01150 and CLOINNGCF_022693525_02165) or (CLOINNGCF_022693525_02160 and CLOINNGCF_022693525_17710) or (CLOINNGCF_022693525_04030 and CLOINNGCF_022693525_04035)

6. Acetaldehyde dehydrogenase (acetylating) (ACALD), EC 1.2.1.10
   Acetaldehyde + CoA + NAD+ ⇌ Acetyl-CoA + H+ + NADH  (cytosol)
   Genes: CLOINNGCF_022693525_16190 or CLOINNGCF_022693525_18295

7. Sodium transport out via ABC system (NAabcO), EC 3.6.3.15, 3.6.3.7
   ATP [cytosol] + H2O [cytosol] + Sodium [cytosol] → ADP [cytosol] + H+ [cytosol] + Sodium [extracellular space] + Phosphate [cytosol]
   Genes: CLOINNGCF_022693525_19865 or (CLOINNGCF_022693525_01020 and CLOINNGCF_022693525_01025 and CLOINNGCF_022693525_01030)

8. Oxaloacetate decarboxylase (OAADC), EC 1.1.1.38, 1.1.1.40, 4.1.1.3
   H+ + Oxaloacetate → CO2 + Pyruvate  (cytosol)
   Genes: CLOINNGCF_022693525_05440

9. PANO
   H2O + Methylglyoxal + NAD+ → 2 H+ + NADH + Pyruvate  (cytosol)
   Genes: CLOINNGCF_022693525_04640

10. Alcohol dehydrogenase  reverse rxn  acetaldehyde   ethanol (ALCD2ir), EC 1.1.1.1, 1.1.1.71
   Acetaldehyde + H+ + NADH ⇌ Ethanol + NAD+  (cytosol)
   Genes: CLOINNGCF_022693525_18295

11. Alcohol dehydrogenase (ethanol) (ALCD2x), EC 1.1.1.1, 1.1.1.71
   Ethanol + NAD+ ⇌ Acetaldehyde + H+ + NADH  (cytosol)
   Genes: CLOINNGCF_022693525_16190

12. MLG
   Reduced glutathione + H+ + Methylglyoxal → S-lactoyl-glutathione  (cytosol)
   Genes: CLOINNGCF_022693525_10200 or CLOINNGCF_022693525_19600

13. SLGH
   H2O + S-lactoyl-glutathione → Reduced glutathione + 2 H+ + D-Lactate  (cytosol)
   Genes: CLOINNGCF_022693525_02810

Genes: CLOINNGCF_022693525_16190, CLOINNGCF_022693525_18295, CLOINNGCF_022693525_03905, CLOINNGCF_022693525_07485, CLOINNGCF_022693525_13755, CLOINNGCF_022693525_15210, CLOINNGCF_022693525_10200, CLOINNGCF_022693525_19600, CLOINNGCF_022693525_19865, CLOINNGCF_022693525_01020, CLOINNGCF_022693525_01025, CLOINNGCF_022693525_01030, CLOINNGCF_022693525_05440, CLOINNGCF_022693525_04640, CLOINNGCF_022693525_00630, CLOINNGCF_022693525_01145, CLOINNGCF_022693525_20275, CLOINNGCF_022693525_20280, CLOINNGCF_022693525_01150, CLOINNGCF_022693525_01860, CLOINNGCF_022693525_02165, CLOINNGCF_022693525_02160, CLOINNGCF_022693525_17710, CLOINNGCF_022693525_04030, CLOINNGCF_022693525_04035, CLOINNGCF_022693525_18825, CLOINNGCF_022693525_02810